bsubtilis (hollowjellyfish0405/GEM-Analysis-gapseq-AlphaGEM-Zebrafish): partial TCA cycle (obligate autotrophs)
Organism: an organism or community that the file does not name
26 reactions and 9 genes.

1. (S)-Malate:oxygen oxidoreductase, EC 1.1.5.4, 1.1.3.3
   O2 + L-Malate => H2O2 + Oxaloacetate  (cytosol)

2. acetyl-CoA:oxaloacetate C-acetyltransferase (thioester-hydrolysing), EC 2.3.3.3, 2.3.3.16, 2.3.3.1, 4.1.3.7
   H2O + Acetyl-CoA + Oxaloacetate => H+ + CoA + Citrate  (cytosol)
   Genes: sp_O34399_O34399 or sp_P39119_P39119 or sp_P39120_P39120 or sp_P45858_P45858

3. citrate hydroxymutase, EC 4.2.1.3, 4.2.1.4
   Citrate <=> Isocitrate  (cytosol)

4. Isocitrate:NADP+ oxidoreductase (decarboxylating), EC 1.1.1.42
   NADP + Isocitrate => CO2 + 2-Oxoglutarate + NADPH  (cytosol)
   Genes: sp_P39126_P39126

5. Isocitrate:NADP+ oxidoreductase (decarboxylating), EC 1.1.1.42
   NADP + Isocitrate <=> H+ + NADPH + Oxalosuccinate  (cytosol)
   Genes: sp_P39126_P39126

6. oxalosuccinate carboxy-lyase (2-oxoglutarate-forming), EC 1.1.1.42
   H+ + Oxalosuccinate => CO2 + 2-Oxoglutarate  (cytosol)
   Genes: sp_P39126_P39126

7. Isocitrate:NADP+ oxidoreductase, EC 1.1.1.42
   NADP + D-threo-Isocitric acid <=> H+ + NADPH + Oxalosuccinate  (cytosol)
   Genes: sp_P39126_P39126

8. Isocitrate:NADP+ oxidoreductase, EC 1.1.1.42
   NADP + D-erythro-Isocitric acid <=> H+ + NADPH + Oxalosuccinate  (cytosol)
   Genes: sp_P39126_P39126

9. isocitrate hydro-lyase (cis-aconitate-forming), EC 4.2.1.3, 4.2.1.4
   Isocitrate <=> H2O + cis-Aconitate  (cytosol)

10. citrate hydro-lyase (cis-aconitate-forming), EC 4.2.1.3, 4.2.1.4
   Citrate <=> H2O + cis-Aconitate  (cytosol)

11. isocitrate hydro-lyase (cis-aconitate-forming), EC 4.2.1.3, 4.2.1.4
   D-threo-Isocitric acid <=> H2O + cis-Aconitate  (cytosol)

12. isocitrate hydro-lyase (cis-aconitate-forming), EC 4.2.1.3, 4.2.1.4
   D-erythro-Isocitric acid <=> H2O + cis-Aconitate  (cytosol)

13. citrate hydroxymutase, EC 4.2.1.3, 4.2.1.4
   Citrate <=> D-threo-Isocitric acid  (cytosol)

14. Isocitrate:NADP+ oxidoreductase (decarboxylating), EC 1.1.1.42
   NADP + D-threo-Isocitric acid => CO2 + 2-Oxoglutarate + NADPH  (cytosol)
   Genes: sp_P39126_P39126

15. citrate hydroxymutase, EC 4.2.1.3, 4.2.1.4
   Citrate <=> D-erythro-Isocitric acid  (cytosol)

16. Isocitrate:NADP+ oxidoreductase (decarboxylating), EC 1.1.1.42
   NADP + D-erythro-Isocitric acid => CO2 + 2-Oxoglutarate + NADPH  (cytosol)
   Genes: sp_P39126_P39126

17. (S)-malate hydro-lyase (fumarate-forming), EC 4.2.1.2
   L-Malate <=> H2O + Fumarate  (cytosol)
   Genes: sp_P07343_P07343 or sp_P26899_P26899

18. fumarate reductase, EC 1.3.5.1
   Fumarate + Menaquinol 8 => Succinate + Menaquinone 8  (cytosol)

19. fumarate reductase complex (i.e. FRD, involved in anaerobic respiration, repressed in aerobic respiration), EC 1.3.5.1
   Succinate + Ubiquinone-8 => Fumarate + Ubiquinol-8  (cytosol)
   Genes: sp_P08065_P08065 or sp_P08066_P08066

20. fumarate reductase, EC 1.3.5.1
   Fumarate + 2-Demethylmenaquinol 8 => Succinate + 2-Demethylmenaquinone 8  (cytosol)

21. Succinic dehydrogenase, EC 1.3.5.1
   Succinate + Ubiquinone-6 => Fumarate + Ubiquinol-6  (cytosol)
   Genes: sp_P08065_P08065 or sp_P08066_P08066

22. succinate dehydrogenase (menaquinol 7:0 proton), EC 1.3.5.1
   Fumarate [cytosol] + mql7 [extracellular space] <=> Succinate [cytosol] + Menaquinone 7 [extracellular space]

23. succinate dehydrogenase (methylmenaquinol 7: 0proton), EC 1.3.5.1
   Fumarate [cytosol] + methymenaquinol 7 [extracellular space] => Succinate [cytosol] + methylmenaquinone 7 [extracellular space]

24. Malate dehydrogenase (menaquinone 8 as acceptor), EC 1.1.5.4, 1.1.3.3
   L-Malate + Menaquinone 8 => Oxaloacetate + Menaquinol 8  (cytosol)

25. FAD-dependent malate dehydrogenase, EC 1.1.5.4, 1.1.3.3
   L-Malate + Ubiquinone-8 => Oxaloacetate + Ubiquinol-8  (cytosol)

26. MDH4, EC 1.1.5.4, 1.1.3.3
   L-Malate + Menaquinone6 => Oxaloacetate + Menaquinol6  (cytosol)

Genes: sp_P39126_P39126, sp_O34399_O34399, sp_P39119_P39119, sp_P39120_P39120, sp_P45858_P45858, sp_P07343_P07343, sp_P26899_P26899, sp_P08065_P08065, sp_P08066_P08066